Lactobacillus reuteri strain KLR3006 (Tjmoutinho/Lactobacillus): Ubiquinone and other terpenoid-quinone biosynthesis
Organism: Limosilactobacillus reuteri
9 reactions and 5 genes.
The model file names no subsystems; reactions are grouped by the subsystem or pathway that their identifiers have in BiGG, VMH, KEGG or MetaCyc, so a group may be only a fragment of its pathway.

1. L-Tyrosine:2-oxoglutarate aminotransferase (rxn00527_c), EC 2.6.1.1, 2.6.1.5, 2.6.1.57
   2-Oxoglutarate + L-Tyrosine <-> L-Glutamate + p-hydroxyphenylpyruvate  (cytosol)
   Genes: 1598_._307_._peg_._2022 or 1598_._307_._peg_._2459 or 1598_._307_._peg_._499

2. O-Succinylbenzoate:CoA ligase (AMP-forming) (rxn02831_c), EC 6.2.1.26
   ATP + CoA + Succinylbenzoate -> PPi + AMP + H+ + Succinylbenzoyl-CoA  (cytosol)
   Genes: 1598_._307_._peg_._1652

3. 4-(2-carboxyphenyl)-4-oxobutanoyl-CoA dehydratase (cyclizing) (rxn05024_c), EC 4.1.3.36
   H+ + Succinylbenzoyl-CoA -> H2O + 1,4-Dihydroxy-2-naphthoyl-CoA  (cytosol)
   Genes: 1598_._307_._peg_._1651

4. all-trans-octaprenyl-diphosphate:4-hydroxybenzoate 3-octaprenyltransferase (rxn03893_c), EC 2.5.1.-, 2.5.1.39
   4-Hydroxybenzoate + Farnesylfarnesylgeraniol -> PPi + H+ + 3-Octaprenyl-4-hydroxybenzoate  (cytosol)

5. 3-octaprenyl-4-hydroxybenzoate carboxy-lyase (rxn03393_c), EC 4.1.1.-
   H+ + 3-Octaprenyl-4-hydroxybenzoate -> CO2 + 2-Octaprenylphenol  (cytosol)

6. rxn03397_c, EC 2.1.1.201
   S-Adenosyl-L-methionine + 2-Octaprenyl-6-methoxy-1,4-benzoquinone -> S-Adenosyl-homocysteine + H+ + 2-Octaprenyl-3-methyl-6-methoxy-1,4-benzoquinone  (cytosol)

7. 2-Octaprenyl-3-methyl-6-methoxy-1,4-benzoquinone ,NADPH2:oxygen oxidoreductase (rxn04139_c), EC 1.14.13.-
   NADPH + O2 + H+ + 2-Octaprenyl-3-methyl-6-methoxy-1,4-benzoquinone -> H2O + NADP + 2-Octaprenyl-3-methyl-5-hydroxy-6-methoxy-1,4-benzoquinone  (cytosol)

8. 3-demethylubiquinone-9 3-o-methyltransferase (rxn11946_c), EC 2.1.1.64
   S-Adenosyl-L-methionine + 2-Octaprenyl-3-methyl-5-hydroxy-6-methoxy-1,4-benzoquinone -> S-Adenosyl-homocysteine + H+ + Ubiquinone-8  (cytosol)

9. S-adenosyl-L-methionine:3-(all-trans-octaprenyl)benzene-1,2-diol 2-O-methyltransferase (rxn03395_c), EC 2.1.1.222
   S-Adenosyl-L-methionine + 2-Octaprenyl-6-hydroxyphenol -> S-Adenosyl-homocysteine + H+ + 2-Octaprenyl-6-methoxyphenol  (cytosol)

Genes: 1598_._307_._peg_._2022, 1598_._307_._peg_._2459, 1598_._307_._peg_._499, 1598_._307_._peg_._1651, 1598_._307_._peg_._1652